One subsystem of AGORA 1.03 Clostridium difficile NAP08, a genome-scale metabolic model of Clostridium difficile NAP08: 63 reactions and 28 genes.

- 2,3-cyclic UMP(1-) + H2O => 3-UMP(2-) + H+ in the cytosol. 2,3-Cyclic UMP 3-nucleotidohydrolase, encoded by (525259.3.peg.1721 and 525259.3.peg.1722) or (525259.3.peg.3263 and 525259.3.peg.3264).
- 2,3-Cyclic CMP + H2O => 3-cmp + H+ in the cytosol. 2,3-Cyclic CMP 3-nucleotidohydrolase, encoded by (525259.3.peg.1721 and 525259.3.peg.1722) or (525259.3.peg.3263 and 525259.3.peg.3264).
- 2,3-Cyclic AMP + H2O => 3-AMP(2-) + H+ in the cytosol. 2,3-Cyclic AMP 3-nucleotidohydrolase, encoded by (525259.3.peg.1721 and 525259.3.peg.1722) or (525259.3.peg.3263 and 525259.3.peg.3264).
- 2,3-Cyclic GMP + H2O => 3-GMP + H+ in the cytosol. 2,3-Cyclic GMP 3-nucleotidohydrolase, encoded by (525259.3.peg.1721 and 525259.3.peg.1722) or (525259.3.peg.3263 and 525259.3.peg.3264).
- AMP + ATP <=> 2 ADP in the cytosol. Adenylate Kinase (EC 2.7.4.3), encoded by 525259.3.peg.3370.
- AMP + triphosphate(5-) <=> ADP + Diphosphate in the cytosol. adenylate kinase (Inorganic triphosphate) (EC 2.7.4.3), encoded by 525259.3.peg.3370.
- AMP + GTP <=> ADP + GDP in the cytosol. Adentylate Kinase (GTP) (EC 2.7.4.10, 2.7.4.4), encoded by 525259.3.peg.3370.
- ADPribose + H2O => AMP + 2 H+ + alpha-D-Ribose 5-phosphate in the cytosol. ADPribose Diphosphatase (EC 3.6.1.13), encoded by 525259.3.peg.2602 or 525259.3.peg.585.
- L-aspartate(1-) + GTP + IMP => N6-(1,2-Dicarboxyethyl)-AMP + GDP + 2 H+ + phosphate in the cytosol. Adenylosuccinate Synthase (EC 6.3.4.4), encoded by 525259.3.peg.3066.
- H2O + adenosine 3,5-bismonophosphate(4-) => AMP + phosphate in the cytosol. 3, 5-Bisphosphate Nucleotidase (EC 3.1.3.7, 3.1.3.97), no gene assigned.
- ATP + Cytidine => ADP + CMP + H+ in the cytosol. ATPcytidine 5-Phosphotransferase (EC 2.7.1.213, 2.7.1.48), encoded by 525259.3.peg.2214.
- Cytidine + GTP => CMP + GDP + H+ in the cytosol. cytidine kinase (GTP) (EC 2.7.1.213, 2.7.1.48), encoded by 525259.3.peg.2214.
- ATP + CMP <=> ADP + CDP in the cytosol. Cytidylate Kinase (CMP) (EC 2.7.4.14, 2.7.4.25), encoded by 525259.3.peg.529.
- AMP + CTP <=> ADP + CDP in the cytosol. adenylate kinase (CTP), encoded by 525259.3.peg.3370.
- ATP + CDP <=> ADP + CTP in the cytosol. Nucleoside-Diphosphate Kinase (ATP:CDP) (EC 2.7.4.6), no gene assigned.
- CTP + Reduced thioredoxin => dCTP + H2O + Oxidized thioredoxin in the cytosol. ribonucleoside-triphosphate reductase (CTP) (EC 1.17.4.2), encoded by 525259.3.peg.3607.
- AMP + dCTP <=> ADP + dCDP in the cytosol. adenylate kinase (dCTP), encoded by 525259.3.peg.3370.
- ATP + dCMP <=> ADP + dCDP in the cytosol. Cytidylate Kinase (dCMP) (EC 2.7.4.13, 2.7.4.14, 2.7.4.25), encoded by 525259.3.peg.529.
- ATP + dCDP <=> ADP + dCTP in the cytosol. Nucleoside-Diphosphate Kinase (ATP:dCDP) (EC 2.7.4.6), no gene assigned.
- CDP + Reduced thioredoxin => dCDP + H2O + Oxidized thioredoxin in the cytosol. Ribonucleoside-Diphosphate Reductase (CDP) (EC 1.17.4.1), encoded by 525259.3.peg.1245 and 525259.3.peg.1246.
- ATP + dGMP <=> ADP + dGDP in the cytosol. Deoxyguanylate Kinase (dGMP:ATP) (EC 2.7.4.12, 2.7.4.13, 2.7.4.8), encoded by 525259.3.peg.740.
- AMP + dGTP <=> ADP + dGDP in the cytosol. adenylate kinase (dGTP), encoded by 525259.3.peg.3370.
- ATP + dGDP <=> ADP + dGTP in the cytosol. Nucleoside-Diphosphate Kinase (ATP:dGDP) (EC 2.7.4.6), no gene assigned.
- Deoxyuridine + phosphate <=> 2-Deoxy-D-ribose 1-phosphate + uracil in the cytosol. Deoxyuridine Phosphorylase (EC 2.4.2.1, 2.4.2.2, 2.4.2.3), encoded by 525259.3.peg.2606.
- H2O + IMP + NAD+ => H+ + NADH + Xanthosine 5-phosphate in the cytosol. IMP Dehydrogenase (EC 1.1.1.205), encoded by 525259.3.peg.1004.
- ATP + L-glutamine + H2O + Xanthosine 5-phosphate => AMP + L-glutamate(1-) + GMP + 2 H+ + Diphosphate in the cytosol. GMP Synthase (EC 6.3.5.2), encoded by 525259.3.peg.3260.
- ATP + GMP <=> ADP + GDP in the cytosol. Guanylate Kinase (GMP:ATP) (EC 2.7.4.8), encoded by 525259.3.peg.740.
- dATP + GMP <=> dADP + GDP in the cytosol. guanylate kinase (GMPdATP) (EC 2.7.4.8), encoded by 525259.3.peg.740.
- AMP + dATP <=> ADP + dADP in the cytosol. adenylate kinase (dATP), encoded by 525259.3.peg.3370.
- ATP + dADP <=> ADP + dATP in the cytosol. Nucleoside-Diphosphate Kinase (ATP:dADP) (EC 2.7.4.6), no gene assigned.
- ATP + dAMP(2-) <=> ADP + dADP in the cytosol. ATP:AMP Phosphotransferase Ec:2.7.4.11, encoded by 525259.3.peg.3370.
- GMP + H2O => Guanosine + phosphate in the cytosol. 5-Nucleotidase (GMP) (EC 3.1.3.5), encoded by 525259.3.peg.788.
- H2O + Xanthosine 5-phosphate => phosphate + xanthosine in the cytosol. 5-Nucleotidase (XMP) (EC 3.1.3.5), encoded by 525259.3.peg.788.
- phosphate + xanthosine <=> alpha-D-Ribose 1-phosphate + Xanthine in the cytosol. Purine-Nucleoside Phosphorylase (Xanthosine) (EC 2.4.2.-, 2.4.2.1), encoded by 525259.3.peg.2606.
- Adenosine + phosphate <=> Adenine + alpha-D-Ribose 1-phosphate in the cytosol. Purine-Nucleoside Phosphorylase (Adenosine) (EC 2.4.2.1), encoded by 525259.3.peg.2606.
- Adenine + H2O + H+ => Hypoxanthine + Ammonium in the cytosol. adenine deaminase (EC 3.5.4.2), encoded by 525259.3.peg.494 or 525259.3.peg.525.
- H2O + Hypoxanthine + NAD+ => H+ + NADH + Xanthine in the cytosol. hypoxanthine dehydrogenase (EC 1.17.1.4), encoded by (525259.3.peg.152 and 525259.3.peg.153) or 525259.3.peg.159 or 525259.3.peg.1612.
- ATP + GDP <=> ADP + GTP in the cytosol. Nucleoside-Diphosphate Kinase (ATP:GDP) (EC 2.7.4.6), no gene assigned.
- ATP + UDP <=> ADP + UTP in the cytosol. Nucleoside-Diphosphate Kinase (ATP:UDP) (EC 2.7.4.6), no gene assigned.
- ATP + Ammonium + UTP => ADP + CTP + 2 H+ + phosphate in the cytosol. CTP Synthase (NH3) (EC 6.3.4.2), no gene assigned.
- Cytidine + UTP => CMP + H+ + UDP in the cytosol. UTPcytidine 5-phosphotransferase, encoded by 525259.3.peg.2214.
- Reduced thioredoxin + UTP => dUTP + H2O + Oxidized thioredoxin in the cytosol. ribonucleoside-triphosphate reductase (UTP) (EC 1.17.4.2), encoded by 525259.3.peg.3607.
- AMP + dUTP <=> ADP + dUDP in the cytosol. adenylate kinase (dUTP), encoded by 525259.3.peg.3370.
- ATP + dUDP <=> ADP + dUTP in the cytosol. Nucleoside-Diphosphate Kinase (ATP:dUDP) (EC 2.7.4.6), no gene assigned.
- ATP + dUMP <=> ADP + dUDP in the cytosol. ATP:dUMP Phosphotransferase, encoded by 525259.3.peg.86.
- AMP + UTP <=> ADP + UDP in the cytosol. Uridine triphosphate:AMP phosphotransferase, encoded by 525259.3.peg.3370.
- dAMP(2-) + H2O => 2-deoxyadenosine + phosphate in the cytosol. 5-Nucleotidase (dAMP) (EC 3.1.3.5, 3.1.3.89), encoded by 525259.3.peg.788.
- 2-deoxyadenosine + H2O + H+ => Deoxyinosine + Ammonium in the cytosol. Deoxyadenosine Deaminase (EC 3.5.4.4), encoded by 525259.3.peg.606.
- AMP + H2O => Adenosine + phosphate in the cytosol. 5-Nucleotidase (AMP) (EC 3.1.3.5), encoded by 525259.3.peg.788.
- dGMP + H2O => Deoxyguanosine + phosphate in the cytosol. 5-Nucleotidase (dGMP) (EC 3.1.3.5, 3.1.3.89), encoded by 525259.3.peg.788.
- ADP + Reduced thioredoxin => dADP + H2O + Oxidized thioredoxin in the cytosol. Ribonucleoside-Diphosphate Reductase (ADP) (EC 1.17.4.1), encoded by 525259.3.peg.1245 and 525259.3.peg.1246.
- GDP + Reduced thioredoxin => dGDP + H2O + Oxidized thioredoxin in the cytosol. Ribonucleoside-Diphosphate Reductase (GDP) (EC 1.17.4.1), encoded by 525259.3.peg.1245 and 525259.3.peg.1246.
- Reduced thioredoxin + UDP => dUDP + H2O + Oxidized thioredoxin in the cytosol. Ribonucleoside-Diphosphate Reductase (UDP) (EC 1.17.4.1), encoded by 525259.3.peg.1245 and 525259.3.peg.1246.
- ATP + Reduced thioredoxin => dATP + H2O + Oxidized thioredoxin in the cytosol. ribonucleoside-triphosphate reductase (ATP) (EC 1.17.4.2), encoded by 525259.3.peg.3607.
- GTP + Reduced thioredoxin => dGTP + H2O + Oxidized thioredoxin in the cytosol. ribonucleoside-triphosphate reductase (GTP) (EC 1.17.4.2), encoded by 525259.3.peg.3607.
- ATP + H+ + sulfate => 5-adenylyl sulfate(2-) + Diphosphate in the cytosol. Sulfate Adenylyltransferase (EC 2.7.7.4), no gene assigned.
- dUMP + 5,10-Methylenetetrahydrofolate => 7,8-Dihydrofolate + dTMP in the cytosol. Thymidylate Synthase (EC 2.1.1.45), no gene assigned.
- ATP + dTMP => ADP + dTDP in the cytosol. DTMP Kinase (EC 2.7.4.12, 2.7.4.13, 2.7.4.9), encoded by 525259.3.peg.2962 or 525259.3.peg.3577.
- AMP + dTTP <=> ADP + dTDP in the cytosol. adenylate kinase (dTTP), encoded by 525259.3.peg.3370.
- ATP + dTDP <=> ADP + dTTP in the cytosol. Nucleoside-Diphosphate Kinase (ATP:dTDP) (EC 2.7.4.6), no gene assigned.
- ATP + UMP <=> ADP + UDP in the cytosol. UMP Kinase (EC 2.7.4.14, 2.7.4.22, 2.7.4.4), encoded by 525259.3.peg.86.
- Cytidine + ITP(3-) => CMP + H+ + IDP(3-) in the cytosol. ITPcytidine 5-phosphotransferase, encoded by 525259.3.peg.529.
- ATP + IDP(3-) <=> ADP + ITP(3-) in the cytosol. Nucleoside-Diphosphate Kinase (ATP:IDP) (EC 2.7.4.6), no gene assigned.

Subsystem: Nucleotide interconversion